A KEGG organism pathway
Organism: Amycolatopsis mediterranei U32 (Prokaryotes > Bacteria > Actinomycetota > Amycolatopsis) (part 5 of 10)
The steps and any description are KEGG's general ones. This genome's genes are matched to them by orthology.

## Reaction sequence 72
Step 8: 3-Methylbenzyl alcohol <=> 3-Methylbenzaldehyde. 3-Methylbenzyl alcohol + NAD+ <=> 3-Methylbenzaldehyde + NADH + H+ (R05347, EC 1.1.1.90). Catalysed by aryl-alcohol dehydrogenase: AMED_3271.
Step 9: 3-Methylbenzaldehyde <=> m-Methylbenzoate. 3-Methylbenzaldehyde + NADP+ + H2O <=> m-Methylbenzoate + NADPH + H+ (R05664, EC 1.2.1.28). Catalysed by benzaldehyde dehydrogenase (NAD): xylC.

## Reaction sequence 73 (genes listed for only part of it)
Step 1: Sulfur-carrier protein <=> Adenylyl-[sulfur-carrier protein]. Reaction R07459. No gene is listed for this step.
Step 2: Adenylyl-[sulfur-carrier protein] <=> Thiocarboxy-[sulfur-carrier protein]. Reaction R07461. No gene is listed for this step.
Step 3: New starting compound: Glycine <=> Iminoglycine. Glycine + Oxygen <=> Iminoglycine + Hydrogen peroxide (R07463, EC 1.4.3.19). Catalysed by glycine oxidase: thiO (AMED_8578).
Step 4: 1-Deoxy-D-xylulose 5-phosphate + Iminoglycine + Thiocarboxy-[sulfur-carrier protein] <=> 2-[(2R,5Z)-2-Carboxy-4-methylthiazol-5(2H)-ylidene]ethyl phosphate. 1-Deoxy-D-xylulose 5-phosphate + Iminoglycine + Thiocarboxy-[sulfur-carrier protein] <=> 2-[(2R,5Z)-2-Carboxy-4-methylthiazol-5(2H)-ylidene]ethyl phosphate + Sulfur-carrier protein + 2 H2O (R10247, EC 2.8.1.10). Catalysed by thiazole synthase: thiG (AMED_8576).
Step 5: 2-[(2R,5Z)-2-Carboxy-4-methylthiazol-5(2H)-ylidene]ethyl phosphate <=> 2-(2-Carboxy-4-methylthiazol-5-yl)ethyl phosphate. Reaction R09977. No gene is listed for this step.
Step 6: New starting compound: Aminoimidazole ribotide <=> 4-Amino-2-methyl-5-(phosphooxymethyl)pyrimidine. Aminoimidazole ribotide + S-Adenosyl-L-methionine <=> 4-Amino-2-methyl-5-(phosphooxymethyl)pyrimidine + 5'-Deoxyadenosine + L-Methionine + Formate + CO (R03472, EC 4.1.99.17). Catalysed by phosphomethylpyrimidine synthase: thiC (AMED_8571).
Step 7: 4-Amino-2-methyl-5-(phosphooxymethyl)pyrimidine <=> 4-Amino-5-hydroxymethyl-2-methylpyrimidine diphosphate. ATP + 4-Amino-2-methyl-5-(phosphooxymethyl)pyrimidine <=> ADP + 4-Amino-5-hydroxymethyl-2-methylpyrimidine diphosphate (R04509, EC 2.7.4.7). Catalysed by hydroxymethylpyrimidine/phosphomethylpyrimidine kinase: AMED_8572, thiD (AMED_8574).
Step 8: 4-Amino-5-hydroxymethyl-2-methylpyrimidine diphosphate + 2-(2-Carboxy-4-methylthiazol-5-yl)ethyl phosphate <=> Thiamin monophosphate. 4-Amino-5-hydroxymethyl-2-methylpyrimidine diphosphate + 2-(2-Carboxy-4-methylthiazol-5-yl)ethyl phosphate <=> Thiamin monophosphate + Diphosphate + CO2 (R10712, EC 2.5.1.3). Catalysed by thiamine-phosphate pyrophosphorylase: thiE (AMED_8579).
Step 9: Thiamin monophosphate <=> Thiamin diphosphate. ATP + Thiamin monophosphate <=> ADP + Thiamin diphosphate (R00617, EC 2.7.4.16). Catalysed by thiamine-monophosphate kinase: thiL (AMED_1745), thiL (AMED_6750).

## Reaction sequence 74 (genes listed for only part of it)
Step 1: D-Glucose 1-phosphate <=> ADP-glucose. Reaction R00948 (glgC), as in step 3 of reaction sequence 47.
Step 2: ADP-glucose <=> Amylose. Reaction R02421. No gene is listed for this step.
Step 3: Amylose <=> Starch. Reaction R02110 (glgB, AMED_1649), as in step 5 of reaction sequence 47.
Step 4: Starch <=> Maltodextrin. Starch + n H2O <=> (n+1) Maltodextrin (R11261, EC 3.2.1.68). Catalysed by isoamylase: glgX (AMED_2592), glgX (AMED_2595), glgX (AMED_3060).
Step 5: Maltodextrin <=> 1-alpha-D-[(1->4)-alpha-D-Glucosyl](n-1)-alpha-D-glucopyranoside (R01824, EC 5.4.99.15). Catalysed by (1->4)-alpha-D-glucan 1-alpha-D-glucosylmutase: treY (AMED_2593).
Step 6: 1-alpha-D-[(1->4)-alpha-D-Glucosyl](n-1)-alpha-D-glucopyranoside <=> alpha,alpha-Trehalose. 1-alpha-D-[(1->4)-alpha-D-Glucosyl](n-1)-alpha-D-glucopyranoside + H2O <=> alpha,alpha-Trehalose + Maltodextrin (R11256, EC 3.2.1.141). Catalysed by maltooligosyltrehalose trehalohydrolase: AMED_2594.

## Reaction sequence 75 (genes listed for only part of it)
Step 1: Betaine <=> N,N-Dimethylglycine. Reaction R13016. No gene is listed for this step.
Step 2: N,N-Dimethylglycine <=> Sarcosine. N,N-Dimethylglycine + Tetrahydrofolate + Oxygen <=> Sarcosine + 5,10-Methylenetetrahydrofolate + Hydrogen peroxide (R01564, EC 1.5.3.10). Catalysed by dimethylglycine oxidase: AMED_7548.
Step 3: Sarcosine <=> Glycine. Sarcosine + H2O + Oxygen <=> Glycine + Formaldehyde + Hydrogen peroxide (R00610, EC 1.5.3.1). Catalysed by sarcosine oxidase, subunit alpha: soxA (AMED_7551); sarcosine oxidase, subunit beta: soxB (AMED_7553); sarcosine oxidase, subunit delta: soxD (AMED_7552); sarcosine oxidase, subunit gamma: soxG (AMED_7550). Alternatively: Sarcosine + Tetrahydrofolate + Oxygen <=> Glycine + 5,10-Methylenetetrahydrofolate + Hydrogen peroxide (R12967, EC 1.5.3.24). Catalysed by sarcosine oxidase, subunit alpha: soxA; sarcosine oxidase, subunit beta: soxB; sarcosine oxidase, subunit delta: soxD; sarcosine oxidase, subunit gamma: soxG.
Step 4: Glycine <=> L-Serine. 5,10-Methylenetetrahydrofolate + Glycine + H2O <=> Tetrahydrofolate + L-Serine (R00945, EC 2.1.2.1). Catalysed by glycine hydroxymethyltransferase: glyA (AMED_1816), glyA (AMED_7554), glyA (AMED_8759).
Step 5: L-Serine <=> Pyruvate. L-Serine <=> Pyruvate + Ammonia (R00220, EC 4.3.1.17, 4.3.1.19). Catalysed by L-serine dehydratase: sdaA (AMED_1818); threonine dehydratase: ilvA (AMED_1634), ilvA (AMED_3319), ilvA (AMED_5869), ilvA (AMED_8101), ilvA (AMED_8581).

## Reaction sequence 76 (genes listed for only part of it)
Step 1: L-Tryptophan <=> L-Formylkynurenine. L-Tryptophan + Oxygen <=> L-Formylkynurenine (R00678, EC 1.13.11.11). Catalysed by tryptophan 2,3-dioxygenase: AMED_6965.
Step 2: L-Formylkynurenine <=> L-Kynurenine. Reaction R01959. No gene is listed for this step.
Step 3: L-Kynurenine <=> 3-Hydroxy-L-kynurenine. Reaction R01960. No gene is listed for this step.
Step 4: 3-Hydroxy-L-kynurenine <=> 3-Hydroxyanthranilate. 3-Hydroxy-L-kynurenine + H2O <=> 3-Hydroxyanthranilate + L-Alanine (R02668, EC 3.7.1.3). Catalysed by kynureninase: AMED_6396.
Step 5: 3-Hydroxyanthranilate <=> 2-Amino-3-carboxymuconate semialdehyde. Reaction R02665. No gene is listed for this step.
Step 6: 2-Amino-3-carboxymuconate semialdehyde <=> Quinolinate. Quinolinate + H2O <=> 2-Amino-3-carboxymuconate semialdehyde (R04293). Non-enzymatic.
Step 7: Quinolinate <=> Nicotinate D-ribonucleotide. Reaction R03348 (nadC), as in step 3 of reaction sequence 32.
Step 8: Nicotinate D-ribonucleotide <=> Deamino-NAD+. Reaction R03005 (nadD), as in step 4 of reaction sequence 32.
Step 9: Deamino-NAD+ <=> NAD+. Reaction R00257 (AMED_1215), as in step 5 of reaction sequence 32.

## Reaction sequence 77 (genes listed for only part of it)
Step 1: Oxaloacetate + Propanoyl-CoA <=> 2-Methylcitrate. Reaction R00931. No gene is listed for this step.
Step 2: 2-Methylcitrate <=> 2-Methyl-trans-aconitate. Reaction R11263. No gene is listed for this step.
Step 3: 2-Methyl-trans-aconitate <=> (Z)-But-2-ene-1,2,3-tricarboxylate. Reaction R11264. No gene is listed for this step.
Step 4: (Z)-But-2-ene-1,2,3-tricarboxylate <=> (2S,3R)-3-Hydroxybutane-1,2,3-tricarboxylate. (2S,3R)-3-Hydroxybutane-1,2,3-tricarboxylate <=> (Z)-But-2-ene-1,2,3-tricarboxylate + H2O (R04425, EC 4.2.1.99). Catalysed by aconitate hydratase A / 2-methylisocitrate dehydratase: acnA.
Step 5: (2S,3R)-3-Hydroxybutane-1,2,3-tricarboxylate <=> Succinate. (2S,3R)-3-Hydroxybutane-1,2,3-tricarboxylate <=> Pyruvate + Succinate (R00409, EC 4.1.3.30). Catalysed by isocitrate/methylisocitrate lyase: aceA.
Step 6: Succinate <=> Fumarate. Reaction R02164 (sdhA, sdhB, sdhC, sdhD), as in step 8 of reaction sequence 2.
Step 7: Fumarate <=> (S)-Malate. Reaction R01082 (AMED_2567, fumA, fumB, fumC), as in step 9 of reaction sequence 2.
Step 8: (S)-Malate <=> Oxaloacetate. Reaction R00342 (mdh), as in step 10 of reaction sequence 2.

## Reaction sequence 78 (genes listed for only part of it)
Step 1: Uracil <=> 5,6-Dihydrouracil. Reaction R00978 or R00977. No gene is listed for this step.
Step 2: 5,6-Dihydrouracil <=> 3-Ureidopropionate. 5,6-Dihydrouracil + H2O <=> 3-Ureidopropionate (R02269, EC 3.5.2.2). Catalysed by dihydropyrimidinase: AMED_6645.
Step 3: 3-Ureidopropionate <=> beta-Alanine. 3-Ureidopropionate + H2O <=> beta-Alanine + CO2 + Ammonia (R00905, EC 3.5.1.6). Catalysed by beta-ureidopropionase: AMED_6644; beta-ureidopropionase / N-carbamoyl-L-amino-acid hydrolase: AMED_1267, AMED_4773.
Step 4: New starting compound: Thymine <=> (R)-5,6-Dihydrothymine. Reaction R01415 or R11026. No gene is listed for this step.
Step 5: (R)-5,6-Dihydrothymine <=> (R)-3-Ureidoisobutyrate. (R)-5,6-Dihydrothymine + H2O <=> (R)-3-Ureidoisobutyrate (R03055, EC 3.5.2.2). Catalysed by dihydropyrimidinase: AMED_6645.
Step 6: (R)-3-Ureidoisobutyrate <=> (R)-3-Amino-2-methylpropanoate. (R)-3-Ureidoisobutyrate + H2O <=> (R)-3-Amino-2-methylpropanoate + CO2 + Ammonia (R04666, EC 3.5.1.6). Catalysed by beta-ureidopropionase: AMED_6644; beta-ureidopropionase / N-carbamoyl-L-amino-acid hydrolase: AMED_1267, AMED_4773.

## Reaction sequence 79 (genes listed for only part of it)
Step 1: L-Tyrosine <=> 3-(4-Hydroxyphenyl)pyruvate. L-Tyrosine + 2-Oxoglutarate <=> 3-(4-Hydroxyphenyl)pyruvate + L-Glutamate (R00734, EC 2.6.1.9). Catalysed by histidinol-phosphate aminotransferase: hisC.
Step 2: 3-(4-Hydroxyphenyl)pyruvate <=> Homogentisate. 3-(4-Hydroxyphenyl)pyruvate + Oxygen <=> Homogentisate + CO2 (R02521, EC 1.13.11.27). Catalysed by 4-hydroxyphenylpyruvate dioxygenase: AMED_8095.
Step 3: Homogentisate <=> 4-Maleylacetoacetate. Homogentisate + Oxygen <=> 4-Maleylacetoacetate (R02519, EC 1.13.11.5). Catalysed by homogentisate 1,2-dioxygenase: hmgA (AMED_0157).
Step 4: 4-Maleylacetoacetate <=> 4-Fumarylacetoacetate. Reaction R03181. No gene is listed for this step.
Step 5: 4-Fumarylacetoacetate <=> Acetoacetate + Fumarate. Acetoacetate + Fumarate <=> 4-Fumarylacetoacetate + H2O (R01364, EC 3.7.1.2). Catalysed by fumarylacetoacetase: AMED_2974.

## Reaction sequence 80 (genes listed for only part of it)
Step 1: Acetyl-CoA <=> Malonyl-CoA. ATP + Acetyl-CoA + HCO3- <=> ADP + Orthophosphate + Malonyl-CoA (R00742, EC 6.4.1.2). Catalysed by acetyl-CoA/propionyl-CoA/long-chain acyl-CoA carboxylase, biotin carboxylase, biotin carboxyl carrier protein: AMED_0934.
Step 2: Malonyl-CoA <=> Malonyl-[acyl-carrier protein]. Malonyl-CoA + Acyl-carrier protein <=> CoA + Malonyl-[acyl-carrier protein] (R01626, EC 2.3.1.39). Catalysed by [acyl-carrier-protein] S-malonyltransferase: fabD (AMED_2102).
Step 3: From the substrate of step 1: Acetyl-CoA <=> Acetyl-[acyl-carrier protein]. Reaction R01624. No gene is listed for this step.
Step 4: Acetyl-[acyl-carrier protein] + Malonyl-[acyl-carrier protein] <=> Acetoacetyl-[acp]. Acetyl-[acyl-carrier protein] + Malonyl-[acyl-carrier protein] <=> Acetoacetyl-[acp] + CO2 + Acyl-carrier protein (R04355, EC 2.3.1.179). Catalysed by 3-oxoacyl-[acyl-carrier-protein] synthase II: fabF (AMED_2099), fabF (AMED_4008), fabF (AMED_4044).
Alternative to steps 3-4: Acetyl-CoA + Malonyl-[acyl-carrier protein] <=> Acetoacetyl-[acp]. Acetyl-CoA + Malonyl-[acyl-carrier protein] <=> Acetoacetyl-[acp] + CoA + CO2 (R10707, EC 2.3.1.180). Catalysed by 3-oxoacyl-[acyl-carrier-protein] synthase III: fabH (AMED_0266), fabH (AMED_2101), fabH (AMED_2905), AMED_3631, AMED_4022, fabH (AMED_4067).

## Reaction sequence 81 (genes listed for only part of it)
Step 1: Acetyl-CoA <=> Acetoacetyl-CoA. Reaction R00238 (atoB, fadA), as in step 28 of reaction sequence 1.
Step 2: Acetoacetyl-CoA + Acetyl-CoA <=> (S)-3-Hydroxy-3-methylglutaryl-CoA. Reaction R01978. No gene is listed for this step.
Step 3: (S)-3-Hydroxy-3-methylglutaryl-CoA <=> Acetoacetate + Acetyl-CoA. Reaction R01360 (hmgL), as in step 8 of reaction sequence 13.
Step 4: Acetoacetate <=> (R)-3-Hydroxybutanoate. (R)-3-Hydroxybutanoate + NAD+ <=> Acetoacetate + NADH + H+ (R01361, EC 1.1.1.30). Catalysed by 3-hydroxybutyrate dehydrogenase: bdh (AMED_5954).
Step 5: From the product of step 3: Acetoacetate <=> Acetone. Acetoacetate <=> Acetone + CO2 (R01366, EC 4.1.1.4). Catalysed by acetoacetate decarboxylase: adc (AMED_6368).

## Reaction sequence 82 (genes listed for only part of it)
Step 1: L-Glutamate + L-Cysteine <=> gamma-L-Glutamyl-L-cysteine. Reaction R00894 (gshA, ybdK), as in step 1 of reaction sequence 61.
Step 2: New starting compound: L-Histidine <=> Hercynine. L-Histidine + 3 S-Adenosyl-L-methionine + H+ <=> Hercynine + 3 S-Adenosyl-L-homocysteine (R01169, EC 2.1.1.44). Catalysed by L-histidine Nalpha-methyltransferase: AMED_4961.
Step 3: gamma-L-Glutamyl-L-cysteine + Hercynine <=> gamma-L-Glutamyl-S-(hercyn-2-yl)-L-cysteine S-oxide. Hercynine + gamma-L-Glutamyl-L-cysteine + Oxygen <=> gamma-L-Glutamyl-S-(hercyn-2-yl)-L-cysteine S-oxide + H2O (R11013, EC 1.14.99.50). Catalysed by gamma-glutamyl hercynylcysteine S-oxide synthase: AMED_4963.
Step 4: gamma-L-Glutamyl-S-(hercyn-2-yl)-L-cysteine S-oxide <=> S-(Hercyn-2-yl)-L-cysteine S-oxide. gamma-L-Glutamyl-S-(hercyn-2-yl)-L-cysteine S-oxide + H2O <=> S-(Hercyn-2-yl)-L-cysteine S-oxide + L-Glutamate (R11021, EC 3.5.1.118). Catalysed by gamma-glutamyl hercynylcysteine S-oxide hydrolase: AMED_4962.
Step 5: S-(Hercyn-2-yl)-L-cysteine S-oxide <=> Ergothioneine. Reaction R11023. No gene is listed for this step.

## Reaction sequence 83
Step 1: Chorismate <=> Prephenate (R01715, EC 5.4.99.5). Catalysed by chorismate mutase: AMED_0796, AMED_1171.
Step 2: Prephenate <=> Phenylpyruvate. Prephenate <=> Phenylpyruvate + H2O + CO2 (R01373, EC 4.2.1.51). Catalysed by prephenate dehydratase: pheA (AMED_0181).
Step 3: Phenylpyruvate <=> L-Phenylalanine. L-Phenylalanine + 2-Oxoglutarate <=> Phenylpyruvate + L-Glutamate (R00694, EC 2.6.1.9). Catalysed by histidinol-phosphate aminotransferase: hisC.

## Reaction sequence 84 (genes listed for only part of it)
Step 1: L-Arginine <=> Agmatine. L-Arginine <=> Agmatine + CO2 (R00566, EC 4.1.1.19). Catalysed by arginine decarboxylase: ldcC (AMED_7450); arginine decarboxylase: ldcC (AMED_4303).
Step 2: Agmatine <=> Putrescine. Reaction R01157. No gene is listed for this step.
Step 3: New starting compound: S-Adenosyl-L-methionine <=> S-Adenosylmethioninamine. S-Adenosyl-L-methionine + H+ <=> S-Adenosylmethioninamine + CO2 (R00178, EC 4.1.1.50). Catalysed by S-adenosylmethionine decarboxylase: speD (AMED_5151).
Step 4: S-Adenosylmethioninamine + Putrescine <=> Spermidine. S-Adenosylmethioninamine + Putrescine <=> 5'-Methylthioadenosine + Spermidine (R01920, EC 2.5.1.16). Catalysed by spermidine synthase: speE (AMED_5150).

## Reaction sequence 85 (genes listed for only part of it)
Step 1: Sedoheptulose 7-phosphate <=> D-glycero-beta-D-manno-Heptose 7-phosphate (R05645, EC 5.3.1.28). Catalysed by D-sedoheptulose 7-phosphate isomerase: gmhA (AMED_3797), gmhA (AMED_3799), gmhA (AMED_4273).
Step 2: D-glycero-beta-D-manno-Heptose 7-phosphate <=> D-glycero-beta-D-manno-Heptose 1,7-bisphosphate. ATP + D-glycero-beta-D-manno-Heptose 7-phosphate <=> ADP + D-glycero-beta-D-manno-Heptose 1,7-bisphosphate (R05646, EC 2.7.1.167). Catalysed by D-beta-D-heptose 7-phosphate kinase / D-beta-D-heptose 1-phosphate adenosyltransferase: AMED_4272.
Step 3: D-glycero-beta-D-manno-Heptose 1,7-bisphosphate <=> D-glycero-beta-D-manno-Heptose 1-phosphate. Reaction R05647. No gene is listed for this step.
Step 4: D-glycero-beta-D-manno-Heptose 1-phosphate <=> ADP-D-glycero-beta-D-manno-heptose. ATP + D-glycero-beta-D-manno-Heptose 1-phosphate <=> Diphosphate + ADP-D-glycero-beta-D-manno-heptose (R05644, EC 2.7.7.70). Catalysed by D-beta-D-heptose 7-phosphate kinase / D-beta-D-heptose 1-phosphate adenosyltransferase: AMED_4272.
Step 5: ADP-D-glycero-beta-D-manno-heptose <=> ADP-L-glycero-beta-D-manno-heptose. Reaction R05176. No gene is listed for this step.

## Reaction sequence 86 (genes listed for only part of it)
Step 1: Tetrahydrofolate <=> 5,10-Methylenetetrahydrofolate. Reaction R00945 (glyA), as in step 4 of reaction sequence 75.
Step 2: 5,10-Methylenetetrahydrofolate <=> 5,10-Methenyltetrahydrofolate. 5,10-Methylenetetrahydrofolate + NADP+ <=> 5,10-Methenyltetrahydrofolate + NADPH (R01220, EC 1.5.1.5). Catalysed by methylenetetrahydrofolate dehydrogenase (NADP+) / methenyltetrahydrofolate cyclohydrolase: folD (AMED_0819).
Step 3: 5,10-Methenyltetrahydrofolate <=> 10-Formyltetrahydrofolate. 5,10-Methenyltetrahydrofolate + H2O <=> 10-Formyltetrahydrofolate + H+ (R01655, EC 3.5.4.9). Catalysed by methylenetetrahydrofolate dehydrogenase (NADP+) / methenyltetrahydrofolate cyclohydrolase: folD.
Step 4: 10-Formyltetrahydrofolate <=> Tetrahydrofolate. Reaction R00943. No gene is listed for this step.

## Reaction sequence 87 (genes listed for only part of it)
Step 1: L-Histidine <=> Urocanate. L-Histidine <=> Urocanate + Ammonia (R01168, EC 4.3.1.3). Catalysed by histidine ammonia-lyase: hutH (AMED_1265), hutH (AMED_2463).
Step 2: Urocanate <=> 4-Imidazolone-5-propanoate. 4-Imidazolone-5-propanoate <=> Urocanate + H2O (R02914, EC 4.2.1.49). Catalysed by urocanate hydratase: hutU (AMED_1266).
Step 3: 4-Imidazolone-5-propanoate <=> N-Formimino-L-glutamate. 4-Imidazolone-5-propanoate + H2O <=> N-Formimino-L-glutamate (R02288, EC 3.5.2.7). Catalysed by imidazolonepropionase: hutI (AMED_1269).
Step 4: N-Formimino-L-glutamate <=> N-Formyl-L-glutamate. Reaction R02286. No gene is listed for this step.
Step 5: N-Formyl-L-glutamate <=> L-Glutamate. Reaction R00525. No gene is listed for this step.

## Reaction sequence 88 (genes listed for only part of it)
Step 1: Octaketide bicyclic intermediate <=> (S)-Chiral alcohol. Octaketide bicyclic intermediate + NADPH + H+ <=> (S)-Chiral alcohol + NADP+ (R09306, EC 1.1.1.-). Catalysed by ketoreductase RED1: AMED_6369.
Step 2: (S)-Chiral alcohol <=> (S)-Hemiketal (R09307). Catalysed by ketoreductase RED1: AMED_6369.
Step 3: (S)-Hemiketal <=> (S)-DNPA. (S)-Hemiketal <=> (S)-DNPA + H2O (R09308, EC 4.2.1.-). Catalysed by ketoreductase RED1: AMED_6369; dehydratase: AMED_6664.
Step 4: (S)-DNPA <=> 6-Deoxydihydrokalafungin. Reaction R06695. No gene is listed for this step.
Step 5: 6-Deoxydihydrokalafungin => Dihydrokalafungin. Reaction R09314 then R05705 then R06696. No gene is listed for this step.

## Reaction sequence 89 (genes listed for only part of it)
Step 1: Pyruvate <=> (R)-2-Methylmalate. Reaction R07399. No gene is listed for this step.
Step 2: (R)-2-Methylmalate <=> 2-Methylmaleate. (R)-2-Methylmalate <=> 2-Methylmaleate + H2O (R03896, EC 4.2.1.35). Catalysed by 3-isopropylmalate/(R)-2-methylmalate dehydratase large subunit: leuC; 3-isopropylmalate/(R)-2-methylmalate dehydratase small subunit: leuD.
Step 3: 2-Methylmaleate <=> D-erythro-3-Methylmalate. 2-Methylmaleate + H2O <=> D-erythro-3-Methylmalate (R03898, EC 4.2.1.35). Catalysed by 3-isopropylmalate/(R)-2-methylmalate dehydratase large subunit: leuC; 3-isopropylmalate/(R)-2-methylmalate dehydratase small subunit: leuD.
Step 4: D-erythro-3-Methylmalate <=> 2-Oxobutanoate. 2-Oxobutanoate + CO2 + NADH + H+ <=> D-erythro-3-Methylmalate + NAD+ (R00994, EC 1.1.1.85). Catalysed by 3-isopropylmalate dehydrogenase: leuB.

## Reaction sequence 90 (genes listed for only part of it)
Step 1: dTDP-4-oxo-6-deoxy-D-glucose <=> dTDP-3,4-dioxo-2,6-dideoxy-D-glucose. dTDP-4-oxo-6-deoxy-D-glucose <=> dTDP-3,4-dioxo-2,6-dideoxy-D-glucose + H2O (R05518, EC 4.2.1.159). Catalysed by dTDP-4-dehydro-6-deoxy-alpha-D-glucopyranose 2,3-dehydratase: AMED_0645, AMED_5402.
Step 2: dTDP-3,4-dioxo-2,6-dideoxy-D-glucose <=> dTDP-4-oxo-2,6-dideoxy-D-glucose. dTDP-3,4-dioxo-2,6-dideoxy-D-glucose + NADPH + H+ <=> dTDP-4-oxo-2,6-dideoxy-D-glucose + NADP+ (R05526, EC 1.1.1.384). Catalysed by dTDP-3,4-didehydro-2,6-dideoxy-alpha-D-glucose 3-reductase: AMED_0642, AMED_5447.
Step 3: dTDP-4-oxo-2,6-dideoxy-D-glucose <=> dTDP-4-oxo-2,3,6-trideoxy-D-glucose. dTDP-4-oxo-2,6-dideoxy-D-glucose + Reduced ferredoxin + H+ <=> dTDP-4-oxo-2,3,6-trideoxy-D-glucose + H2O + Oxidized ferredoxin (R08930, EC 4.2.1.164). Catalysed by dTDP-4-dehydro-2,6-dideoxy-D-glucose 3-dehydratase: AMED_0638, AMED_5420.
Step 4: dTDP-4-oxo-2,3,6-trideoxy-D-glucose <=> dTDP-4-amino-2,3,4,6-tetradeoxy-D-glucose. Reaction R08931. No gene is listed for this step.
Step 5: dTDP-4-amino-2,3,4,6-tetradeoxy-D-glucose <=> dTDP-D-forosamine. Reaction R08932. No gene is listed for this step.

## Reaction sequence 91 (genes listed for only part of it)
Step 1: 5-(2-Hydroxyethyl)-4-methylthiazole <=> 4-Methyl-5-(2-phosphooxyethyl)thiazole. Reaction R04448. No gene is listed for this step.
Step 2: New starting compound: 4-Amino-5-hydroxymethyl-2-methylpyrimidine <=> 4-Amino-2-methyl-5-(phosphooxymethyl)pyrimidine. ATP + 4-Amino-5-hydroxymethyl-2-methylpyrimidine <=> ADP + 4-Amino-2-methyl-5-(phosphooxymethyl)pyrimidine (R03471, EC 2.7.1.49). Catalysed by hydroxymethylpyrimidine/phosphomethylpyrimidine kinase: AMED_8572, thiD.
Step 3: 4-Amino-2-methyl-5-(phosphooxymethyl)pyrimidine <=> 4-Amino-5-hydroxymethyl-2-methylpyrimidine diphosphate. Reaction R04509 (AMED_8572, thiD), as in step 7 of reaction sequence 73.
Step 4: 4-Amino-5-hydroxymethyl-2-methylpyrimidine diphosphate + 4-Methyl-5-(2-phosphooxyethyl)thiazole <=> Thiamin monophosphate. 4-Amino-5-hydroxymethyl-2-methylpyrimidine diphosphate + 4-Methyl-5-(2-phosphooxyethyl)thiazole <=> Diphosphate + Thiamin monophosphate (R03223, EC 2.5.1.3). Catalysed by thiamine-phosphate pyrophosphorylase: thiE.

## Reaction sequence 92 (genes listed for only part of it)
Step 1: Triacylglycerol <=> 1,2-Diacyl-sn-glycerol. Triacylglycerol + H2O <=> 1,2-Diacyl-sn-glycerol + Fatty acid (R02250, EC 3.1.1.3). Catalysed by triacylglycerol lipase: AMED_1358.
Step 2: 1,2-Diacyl-sn-glycerol <=> 1-Acylglycerol. 1,2-Diacyl-sn-glycerol + H2O <=> 1-Acylglycerol + Fatty acid (R02687, EC 3.1.1.3). Catalysed by triacylglycerol lipase: AMED_1358.
Step 3: 1-Acylglycerol <=> Glycerol. Reaction R01351. No gene is listed for this step.

## Reaction sequence 93
Step 1: Nitrate <=> Nitrite. Nitrite + Acceptor + H2O <=> Nitrate + Reduced acceptor (R00798, EC 1.7.99.-). Catalysed by assimilatory nitrate reductase electron transfer subunit: nasC (AMED_1122); assimilatory nitrate reductase catalytic subunit: nasA (AMED_1121).
Step 2: Nitrite <=> Ammonia. Ammonia + 3 NAD+ + 2 H2O <=> Nitrite + 3 NADH + 3 H+ (R00787, EC 1.7.1.15). Catalysed by nitrite reductase (NADH) large subunit: nasB (AMED_1124); nitrite reductase (NADH) small subunit: nasD (AMED_1125).

## Reaction sequence 94 (genes listed for only part of it)
Step 1: Toluene <=> Benzyl alcohol. Reaction R02550. No gene is listed for this step.
Step 2: Benzyl alcohol <=> Benzaldehyde. Benzyl alcohol + NAD+ <=> Benzaldehyde + NADH + H+ (R01763, EC 1.1.1.90). Catalysed by aryl-alcohol dehydrogenase: AMED_3271.
Step 3: Benzaldehyde <=> Benzoate. Benzaldehyde + NAD+ + H2O <=> Benzoate + NADH + H+ (R01419, EC 1.2.1.28). Catalysed by benzaldehyde dehydrogenase (NAD): xylC.

## Reaction sequence 95 (genes listed for only part of it)
Step 1: Catechol <=> cis,cis-Muconate. Reaction R00817. No gene is listed for this step.
Step 2: cis,cis-Muconate <=> (S)-5-Oxo-2,5-dihydrofuran-2-acetate (R06989, EC 5.5.1.1). Catalysed by muconate cycloisomerase: AMED_5071.
Step 3: (S)-5-Oxo-2,5-dihydrofuran-2-acetate <=> 2-Oxo-2,3-dihydrofuran-5-acetate. Reaction R06990. No gene is listed for this step.
Step 4: 2-Oxo-2,3-dihydrofuran-5-acetate <=> 3-Oxoadipate. 2-Oxo-2,3-dihydrofuran-5-acetate + H2O <=> 3-Oxoadipate (R02991, EC 3.1.1.24). Catalysed by 3-oxoadipate enol-lactonase: pcaD (AMED_1862), pcaD (AMED_7261), pcaD (AMED_7263).

## Reaction sequence 96 (genes listed for only part of it)
Step 1: Malonyl-CoA <=> 2-Hydroxy-5-methyl-1-naphthoate. Reaction R11125. No gene is listed for this step.
Step 2: 2-Hydroxy-5-methyl-1-naphthoate <=> 2,7-Dihydroxy-5-methyl-1-naphthoate. 2-Hydroxy-5-methyl-1-naphthoate + 2 Reduced ferredoxin + 2 H+ + Oxygen <=> 2,7-Dihydroxy-5-methyl-1-naphthoate + 2 Oxidized ferredoxin + H2O (R10796, EC 1.14.15.31). Catalysed by 2-hydroxy-5-methyl-1-naphthoate 7-hydroxylase: AMED_7339.
Step 3: 2,7-Dihydroxy-5-methyl-1-naphthoate <=> 2-Hydroxy-7-methoxy-5-methyl-1-naphthoate. S-Adenosyl-L-methionine + 2,7-Dihydroxy-5-methyl-1-naphthoate <=> S-Adenosyl-L-homocysteine + 2-Hydroxy-7-methoxy-5-methyl-1-naphthoate (R10963, EC 2.1.1.303). Catalysed by 2,7-dihydroxy-5-methyl-1-naphthoate 7-O-methyltransferase: AMED_3230.
Step 4: 2-Hydroxy-7-methoxy-5-methyl-1-naphthoate <=> 2-Hydroxy-7-methoxy-5-methyl-1-naphthoyl-CoA. Reaction R10771. No gene is listed for this step.

## Further reactions
Acetoacetyl-[acp] <=> (3R)-3-Hydroxybutanoyl-[acyl-carrier protein]. (3R)-3-Hydroxybutanoyl-[acyl-carrier protein] + NADP+ <=> Acetoacetyl-[acp] + NADPH + H+ (R04533, EC 1.1.1.100). Catalysed by 3-oxoacyl-[acyl-carrier protein] reductase: fabG (AMED_0211), fabG (AMED_2359), fabG (AMED_3006), fabG (AMED_3143), fabG (AMED_3383), AMED_3471, fabG (AMED_4042), fabG (AMED_4941), AMED_5426, AMED_5430, fabG (AMED_5703), AMED_7462, fabG (AMED_9233), fabG (AMED_9329).
Butyryl-[acp] + Malonyl-[acyl-carrier protein] <=> 3-Oxohexanoyl-[acp]. Butyryl-[acp] + Malonyl-[acyl-carrier protein] <=> 3-Oxohexanoyl-[acp] + CO2 + Acyl-carrier protein (R04952, EC 2.3.1.179). Catalysed by 3-oxoacyl-[acyl-carrier-protein] synthase II: fabF.
3-Oxohexanoyl-[acp] <=> (3R)-3-Hydroxyhexanoyl-[acyl-carrier protein]. (3R)-3-Hydroxyhexanoyl-[acyl-carrier protein] + NADP+ <=> 3-Oxohexanoyl-[acp] + NADPH + H+ (R04953, EC 1.1.1.100). Catalysed by 3-oxoacyl-[acyl-carrier protein] reductase: fabG, AMED_3471, AMED_5426, AMED_5430, AMED_7462.
Hexanoyl-[acp] + Malonyl-[acyl-carrier protein] <=> 3-Oxooctanoyl-[acp]. Hexanoyl-[acp] + Malonyl-[acyl-carrier protein] <=> 3-Oxooctanoyl-[acp] + CO2 + Acyl-carrier protein (R04957, EC 2.3.1.179). Catalysed by 3-oxoacyl-[acyl-carrier-protein] synthase II: fabF.
3-Oxooctanoyl-[acp] <=> (3R)-3-Hydroxyoctanoyl-[acyl-carrier protein]. (3R)-3-Hydroxyoctanoyl-[acyl-carrier protein] + NADP+ <=> 3-Oxooctanoyl-[acp] + NADPH + H+ (R04536, EC 1.1.1.100). Catalysed by 3-oxoacyl-[acyl-carrier protein] reductase: fabG, AMED_3471, AMED_5426, AMED_5430, AMED_7462.
Octanoyl-[acp] + Malonyl-[acyl-carrier protein] <=> 3-Oxodecanoyl-[acp]. Octanoyl-[acp] + Malonyl-[acyl-carrier protein] <=> 3-Oxodecanoyl-[acp] + CO2 + Acyl-carrier protein (R04960, EC 2.3.1.179). Catalysed by 3-oxoacyl-[acyl-carrier-protein] synthase II: fabF.
3-Oxodecanoyl-[acp] <=> (3R)-3-Hydroxydecanoyl-[acyl-carrier protein]. (3R)-3-Hydroxydecanoyl-[acyl-carrier protein] + NADP+ <=> 3-Oxodecanoyl-[acp] + NADPH (R04534, EC 1.1.1.100). Catalysed by 3-oxoacyl-[acyl-carrier protein] reductase: fabG, AMED_3471, AMED_5426, AMED_5430, AMED_7462.
Decanoyl-[acp] + Malonyl-[acyl-carrier protein] <=> 3-Oxododecanoyl-[acp]. Decanoyl-[acp] + Malonyl-[acyl-carrier protein] <=> 3-Oxododecanoyl-[acp] + CO2 + Acyl-carrier protein (R04963, EC 2.3.1.179). Catalysed by 3-oxoacyl-[acyl-carrier-protein] synthase II: fabF.
3-Oxododecanoyl-[acp] <=> (3R)-3-Hydroxydodecanoyl-[acyl-carrier protein]. (3R)-3-Hydroxydodecanoyl-[acyl-carrier protein] + NADP+ <=> 3-Oxododecanoyl-[acp] + NADPH + H+ (R04964, EC 1.1.1.100). Catalysed by 3-oxoacyl-[acyl-carrier protein] reductase: fabG, AMED_3471, AMED_5426, AMED_5430, AMED_7462.
Dodecanoyl-[acyl-carrier protein] + Malonyl-[acyl-carrier protein] <=> 3-Oxotetradecanoyl-[acp]. Dodecanoyl-[acyl-carrier protein] + Malonyl-[acyl-carrier protein] <=> 3-Oxotetradecanoyl-[acp] + CO2 + Acyl-carrier protein (R04726, EC 2.3.1.179). Catalysed by 3-oxoacyl-[acyl-carrier-protein] synthase II: fabF.
3-Oxotetradecanoyl-[acp] <=> (3R)-3-Hydroxytetradecanoyl-[acyl-carrier protein]. (3R)-3-Hydroxytetradecanoyl-[acyl-carrier protein] + NADP+ <=> 3-Oxotetradecanoyl-[acp] + NADPH + H+ (R04566, EC 1.1.1.100). Catalysed by 3-oxoacyl-[acyl-carrier protein] reductase: fabG, AMED_3471, AMED_5426, AMED_5430, AMED_7462.
Tetradecanoyl-[acp] + Malonyl-[acyl-carrier protein] <=> 3-Oxohexadecanoyl-[acp]. Tetradecanoyl-[acp] + Malonyl-[acyl-carrier protein] <=> 3-Oxohexadecanoyl-[acp] + CO2 + Acyl-carrier protein (R04968, EC 2.3.1.179). Catalysed by 3-oxoacyl-[acyl-carrier-protein] synthase II: fabF.
3-Oxohexadecanoyl-[acp] <=> (3R)-3-Hydroxypalmitoyl-[acyl-carrier protein]. (3R)-3-Hydroxypalmitoyl-[acyl-carrier protein] + NADP+ <=> 3-Oxohexadecanoyl-[acp] + NADPH + H+ (R04543, EC 1.1.1.100). Catalysed by 3-oxoacyl-[acyl-carrier protein] reductase: fabG, AMED_3471, AMED_5426, AMED_5430, AMED_7462.
(25R)-3alpha,7alpha,12alpha-Trihydroxy-5beta-cholestan-26-oyl-CoA <=> (25S)-3alpha,7alpha,12alpha-Trihydroxy-5beta-cholestan-26-oyl-CoA (R08734, EC 5.1.99.4). Catalysed by alpha-methylacyl-CoA racemase: mcr (AMED_2479), mcr (AMED_3835), mcr (AMED_7191).
(25R)-3alpha,7alpha-Dihydroxy-5beta-cholestanoyl-CoA <=> (25S)-3alpha,7alpha-Dihydroxy-5beta-cholestanoyl-CoA (R08739, EC 5.1.99.4). Catalysed by alpha-methylacyl-CoA racemase: mcr.
3-Oxopropanoate <=> 3-Hydroxypropanoate. 3-Hydroxypropanoate + NADP+ <=> 3-Oxopropanoate + NADPH + H+ (R09289, EC 1.1.1.-). Catalysed by 3-hydroxypropanoate dehydrogenase: AMED_5328; 3-hydroxy acid dehydrogenase / malonic semialdehyde reductase: AMED_6901.
3-Hydroxypropionyl-CoA <=> Propenoyl-CoA. 3-Hydroxypropionyl-CoA <=> Propenoyl-CoA + H2O (R03045, EC 4.2.1.17). Catalysed by enoyl-CoA hydratase: paaG; 3-hydroxyacyl-CoA dehydrogenase / enoyl-CoA hydratase / 3-hydroxybutyryl-CoA epimerase: fadB.
(3S)-Citramalyl-CoA <=> Acetyl-CoA + Pyruvate (R00237, EC 4.1.3.25). Catalysed by malyl-CoA/(S)-citramalyl-CoA lyase: citE.

This pathway is Metabolic pathways - Amycolatopsis mediterranei U32.
KEGG pathway amd01100
